Model Exported from COBRA Toolbox (emilpaulitz/PCM): Redox cofactors
Organism: an organism or community that the file does not name
3 reactions and 2 genes.

1. Alternative NAD(P)H-ubiquinone oxidoreductase C1, EC 1.6.5.9
   Nicotinamide adenine dinucleotide - reduced + H+, proton + Plastoquinone-9 -> Nicotinamide adenine dinucleotide + Plastoquinol-9  (chloroplast)
   Genes: ATBur_0_5G17520

2. Alternative NAD(P)H-ubiquinone oxidoreductase C1, EC 1.10.3.11
   O2, oxygen + 2 Plastoquinol-9 -> 2 H2O, water + 2 Plastoquinone-9  (chloroplast)
   Genes: ATBur_0_4G29940

3. Alternative NAD(P)H-ubiquinone oxidoreductase C1, EC 1.6.5.9
   Nicotinamide adenine dinucleotide phosphate - reduced + H+, proton + Plastoquinone-9 -> Nicotinamide adenine dinucleotide phosphate + Plastoquinol-9  (chloroplast)
   Genes: ATBur_0_5G17520

Genes: ATBur_0_5G17520, ATBur_0_4G29940